Valine, leucine and isoleucine biosynthesis in Haemophilus paraphrohaemolyticus (metagenomic species pangenome msp_1794)
Subsystem of Gut microbiome atlas model msp_1794, a genome-scale metabolic model of Haemophilus paraphrohaemolyticus (metagenomic species pangenome msp_1794). It holds 13 reactions.
The model file names no subsystems; reactions are grouped by the subsystem or pathway that their identifiers have in BiGG, VMH, KEGG or MetaCyc, so a group may be only a fragment of its pathway.

reaction | equation | compartment | EC | gene rule | PMID
rxn00735 | NADH + CO2 + 2-Oxobutyrate <-> NAD + D-erythro-3-Methylmalate | cytosol | 1.1.1.85 | - | -
rxn02751 | H2O + Citraconate <-> D-erythro-3-Methylmalate | cytosol | - | - | -
L-Valine:pyruvate aminotransferase | Pyruvate + L-Valine <-> L-Alanine + 3-Methyl-2-oxobutanoate | cytosol | 2.6.1.66 | - | -
3-Carboxy-3-hydroxy-4-methylpentanoate 3-methyl-2-oxobutanoate-lyase | H2O + Acetyl-CoA + 3-Methyl-2-oxobutanoate -> CoA + H+ + 2-Isopropylmalate | cytosol | 2.3.3.13, 4.1.3.12 | - | -
2-Isopropylmalate hydro-lyase | 2-Isopropylmalate <-> H2O + 2-Isopropylmaleate | cytosol | 4.2.1.33 | - | -
3-Isopropylmalate hydro-lyase | 3-Isopropylmalate <-> H2O + 2-Isopropylmaleate | cytosol | 4.2.1.33 | - | -
(R)-2-Methylmalate hydro-lyase | D-Citramalate <-> H2O + Citraconate | cytosol | 4.2.1.35 | - | -
3-Isopropylmalate:NAD+ oxidoreductase | NAD + 3-Isopropylmalate <-> NADH + H+ + 2-isopropyl-3-oxosuccinate | cytosol | 1.1.1.85 | - | -
(R)-2,3-Dihydroxy-3-methylbutanoate:NADP+ oxidoreductase | NADPH + H+ + 2-Oxo-3-hydroxyisovalerate -> NADP + 2,3-Dihydroxy-isovalerate | cytosol | 1.1.1.86 | - | -
2-aceto-2-hydroxybutanoate synthase | Pyruvate + H+ + 2-Oxobutyrate -> CO2 + 2-Aceto-2-hydroxybutanoate | cytosol | 4.1.3.18 | - | -
(S)-2-Aceto-2-hydroxybutanoate:NADP+ oxidoreductase (isomerizing) | 2-Aceto-2-hydroxybutanoate <-> (R)-3-Hydroxy-3-methyl-2-oxopentanoate | cytosol | 1.1.1.86, 5.4.99.3 | - | -
(R)-2,3-Dihydroxy-3-methylpentanoate:NADP+ oxidoreductase | NADPH + H+ + (R)-3-Hydroxy-3-methyl-2-oxopentanoate -> NADP + 2,3-Dihydroxy-3-methylvalerate | cytosol | 1.1.1.86 | - | -
(R)-2,3-Dihydroxy-3-methylpentanoate hydro-lyase | 2,3-Dihydroxy-3-methylvalerate -> H2O + 3MOP | cytosol | 4.2.1.9 | - | -